One subsystem of Model Exported from COBRA Toolbox (hongzhonglu/yeast_GEM_multi_omics_analysis), a genome-scale metabolic model of Saccharomyces cerevisiae S288C: 13 reactions and 22 genes.

- H+ + L-glycine + succinyl-CoA -> 5-aminolevulinate + CO2 + CoA in the cytoplasm. 5-aminolevulinate synthase, encoded by HEM1 [YDR232W].
- 2 5-aminolevulinate -> H+ + 2 H2O + porphobilinogen in the cytoplasm. porphobilinogen synthase, encoded by HEM2 [YGL040C].
- H2O + 4 porphobilinogen -> 4 ammonium + preuroporphyrinogen in the cytoplasm. hydroxymethylbilane synthase, encoded by HEM3 [YDL205C].
- preuroporphyrinogen -> H2O + uroporphyrinogen III in the cytoplasm. uroporphyrinogen-III synthase, encoded by HEM4 [YOR278W].
- 4 H+ + uroporphyrinogen III -> 4 CO2 + coproporphyrinogen III in the cytoplasm. uroporphyrinogen decarboxylase (uroporphyrinogen III), encoded by HEM12 [YDR047W].
- coproporphyrinogen III + 2 H+ + oxygen -> 2 CO2 + 2 H2O + protoporphyrinogen in the cytoplasm. coproporphyrinogen oxidase (O2 required), encoded by HEM13 [YDR044W].
- 3 oxygen + 2 protoporphyrinogen -> 6 H2O + 2 protoporphyrin in the cytoplasm. protoporphyrinogen oxidase, encoded by HEM14 [YER014W].
- iron(2+) + protoporphyrin -> ferroheme b + 2 H+ in the cytoplasm. ferrochelatase, encoded by HEM15 [YOR176W].
- farnesyl diphosphate + ferroheme b + H2O -> diphosphate + heme o in the cytoplasm. Heme O synthase, encoded by COX10 [YPL172C].
- heme o + NADH + oxygen -> H2O + heme a + NAD in the cytoplasm. heme O monooxygenase, encoded by COX15 [YER141W] or (ARH1 [YDR376W] and YAH1 [YPL252C]).
- Cytochrome c <-> ferroheme b + Apocytochrome c in the cytoplasm. Cytochrome c apocytochrome-c-lyase, encoded by CYC3 [YAL039C] or CYT2 [YKL087C]. added after new annotation (PR #142) | MetaNetX ID curated (PR #220)
- NADPH + 2 iron(3+) <-> H+ + 2 iron(2+) + NADP(+) in the cytoplasm. Fe(II):NADP+ oxidoreductase, encoded by FRE8 [YLR047C] or FRE2 [YKL220C] or FRE1 [YLR214W] or FRE4 [YNR060W] or FRE7 [YOL152W] or FRE3 [YOR381W] or FRE5 [YOR384W]. added after new annotation (PR #142)
- NADPH + 2 iron(3+) <-> H+ + 2 iron(2+) + NADP(+) in the cytoplasm. Fe(II):NADP+ oxidoreductase, encoded by FRE6 [YLL051C]. added after new annotation (PR #142)

Subsystem: Porphyrin and chlorophyll metabolism